YT_bin_37_pep (JianfengLiu1/Biohydrogen_GEMs_iMeta): Pyrimidine metabolism
Organism: an organism or community that the file does not name
16 reactions and 3 genes.
The model file names no subsystems; reactions are grouped by the subsystem or pathway that their identifiers have in BiGG, VMH, KEGG or MetaCyc, so a group may be only a fragment of its pathway.

1. DATP:cytidine 5'-phosphotransferase (DATCY), EC 2.7.1.48
   Cytidine + DATP -> CMP + DADP + H+  (cytosol)
   Genes: YT_bin_37_GM001269
   KEGG R01548; MetaNetX MNXR97172

2. DATP:uridine 5'-phosphotransferase (DATUP), EC 2.7.1.48
   DATP + Uridine -> DADP + H+ + UMP  (cytosol)
   Genes: YT_bin_37_GM001269
   KEGG R01549; MetaNetX MNXR97177

3. DGTP:cytidine 5'-phosphotransferase (DGTCY), EC 2.7.1.48
   Cytidine + DGTP -> CMP + DGDP + H+  (cytosol)
   Genes: YT_bin_37_GM001269
   KEGG R02091; MetaNetX MNXR97326

4. DGTP:uridine 5'-phosphotransferase (DGTUP), EC 2.7.1.48
   DGTP + Uridine -> DGDP + H+ + UMP  (cytosol)
   Genes: YT_bin_37_GM001269
   KEGG R01880; MetaNetX MNXR97351

5. DTTP:cytidine 5'-phosphotransferase (DTTGY), EC 2.7.1.48
   Cytidine + DTTP -> CMP + DTDP + H+  (cytosol)
   Genes: YT_bin_37_GM001269
   KEGG R02096; MetaNetX MNXR97808

6. DTTP:uridine 5'-phosphotransferase (DTTUP), EC 2.7.1.48
   DTTP + Uridine -> DTDP + H+ + UMP  (cytosol)
   Genes: YT_bin_37_GM001269
   KEGG R02097; MetaNetX MNXR97811

7. ITP:cytidine 5'-phosphotransferase (ITCY), EC 2.7.1.48
   Cytidine + ITP -> CMP + H+ + IDP  (cytosol)
   Genes: YT_bin_37_GM000405 or YT_bin_37_GM001269
   KEGG R00962; MetaNetX MNXR100885

8. RNTR3_2
   CTP + Reduced FMN -> DCTP + FMN C17H19N4O9P + H2O  (cytosol)
   Genes: YT_bin_37_GM000863

9. DCTP:cytidine 5'-phosphotransferase (DCTCP), EC 2.7.1.48
   Cytidine + DCTP -> CMP + DCDP + H+  (cytosol)
   Genes: YT_bin_37_GM001269
   KEGG R02371; MetaNetX MNXR97200

10. DCTP:uridine 5'-phosphotransferase (DCTUP), EC 2.7.1.48
   DCTP + Uridine -> DCDP + H+ + UMP  (cytosol)
   Genes: YT_bin_37_GM001269
   KEGG R02327; MetaNetX MNXR97206

11. RNTR4_2
   Reduced FMN + UTP -> DUTP + FMN C17H19N4O9P + H2O  (cytosol)
   Genes: YT_bin_37_GM000863

12. DUTP:cytidine 5'-phosphotransferase (DUTCP), EC 2.7.1.48
   Cytidine + DUTP <-> CMP + DUDP + H+  (cytosol)
   Genes: YT_bin_37_GM001269
   KEGG R02372; MetaNetX MNXR97821

13. DUTP:uridine 5'-phosphotransferase (DUTUP), EC 2.7.1.48
   DUTP + Uridine -> DUDP + H+ + UMP  (cytosol)
   Genes: YT_bin_37_GM001269
   KEGG R02332; MetaNetX MNXR97823

14. Uridine kinase (ITP:Uridine) (URIK3), EC 2.7.1.48
   ITP + Uridine -> H+ + IDP + UMP  (cytosol)
   Genes: YT_bin_37_GM000405 or YT_bin_37_GM001269
   KEGG R00970; MetaNetX MNXR105164

15. UTP:cytidine 5'-phosphotransferase (UTCY), EC 2.7.1.48
   Cytidine + UTP -> CMP + H+ + UDP  (cytosol)
   Genes: YT_bin_37_GM001269
   KEGG R00516; MetaNetX MNXR105173

16. UTP:uridine 5'-phosphotransferase (UTUP), EC 2.7.1.48
   Uridine + UTP -> H+ + UDP + UMP  (cytosol)
   Genes: YT_bin_37_GM001269
   KEGG R00967; MetaNetX MNXR105177

Genes: YT_bin_37_GM001269, YT_bin_37_GM000405, YT_bin_37_GM000863